One subsystem of 887899.3 (emmamglass/ProbioticsAndWomensHealth), a genome-scale metabolic model of Mobiluncus holmesii ATCC 35242: 6 reactions and 2 genes.
The model file names no subsystems; reactions are grouped by the subsystem or pathway that their identifiers have in BiGG, VMH, KEGG or MetaCyc, so a group may be only a fragment of its pathway.
Gene identifiers with a prefix, such as mcu:HMPREF0573_11483, appear to be sequence matches in KEGG and can belong to other species.

reaction | equation | compartment | EC | gene rule | PMID
Valine Transaminase | 2-Oxoglutarate + L-Valine ⇌ L-Glutamate + 3-Methyl-2-oxobutanoate | cytosol | 2.6.1.42, 2.6.1.6 | mcu:HMPREF0573_11483 | -
Isoleucine Transaminase | L-Isoleucine + 2-Oxoglutarate ⇌ 3MOP + L-Glutamate | cytosol | 2.6.1.42 | mcu:HMPREF0573_11483 | -
BRANCHED-CHAINAMINOTRANSFERLEU-RXN | L-Leucine + 2-Oxoglutarate ⇌ 4MOP + L-Glutamate | cytosol | 2.6.1.42, 2.6.1.6, 2.6.1.67 | mcu:HMPREF0573_11483 | -
(S)-3-Hydroxyisobutyryl-CoA hydro-lyase | Methacrylyl-CoA + H2O ⇌ (S)-3-Hydroxyisobutyryl-CoA | cytosol | 4.2.1.17 | dex:HWD60_13890 | -
Enoyl-Coa Hydratase, 3-Hydroxyisovaleryl-Coa Forming | Dimethylacryloyl-CoA + H2O ⇌ 3-Hydroxyisovaleryl-CoA | cytosol | 4.2.1.17 | dex:HWD60_13890 | -
Unsaturated Acyl-Coa Hydratase | 2-methyl-3-hydroxy-butyryl-CoA ⇌ Tiglyl-CoA + H2O | cytosol | 4.2.1.17 | dex:HWD60_13890 | -

Genes: mcu:HMPREF0573_11483, dex:HWD60_13890

Subsystem: Valine, leucine and isoleucine degradation